One subsystem of Shewanella_pealeana_ATCC_700345_SEED_model (yw595/SEED), a genome-scale metabolic model of Shewanella pealeana ATCC 700345: 9 reactions and 7 genes.

1. 1-Deoxy-D-xylulose-5-phosphate pyruvate-lyase (carboxylating), EC 2.2.1.7
   Pyruvate + H+ + Glyceraldehyde3-phosphate → CO2 + 1-deoxy-D-xylulose5-phosphate  (cytosol)
   Genes: peg.2577

2. 1-Deoxy-D-xylulose-5-phosphate isomeroreductase, EC 1.1.1.267
   NADP + 2-C-methyl-D-erythritol4-phosphate ⇌ NADPH + H+ + 1-deoxy-D-xylulose5-phosphate  (cytosol)
   Genes: peg.2485

3. isopentenyl-diphosphate:NAD(P)+ oxidoreductase, EC 1.17.1.2
   NADPH + H+ + 1-Hydroxy-2-methyl-2-butenyl 4-diphosphate → H2O + NADP + Isopentenyldiphosphate  (cytosol)
   Genes: peg.949

4. di-trans,poly-cis-Decaprenyl-diphosphate:isopentenyl-diphosphate, EC 2.5.1.31
   7 Isopentenyldiphosphate + trans,trans,cis-Geranylgeranyl diphosphate → 7 PPi + Bactoprenyl diphosphate  (cytosol)
   Genes: peg.2487

5. Farnesyl diphosphate:Isopentenyl diphosphate farnesyl transferase, EC 2.5.1.-
   Isopentenyldiphosphate + Farnesyldiphosphate → PPi + trans,trans,cis-Geranylgeranyl diphosphate  (cytosol)
   Genes: peg.2487

6. dimethyallyl diphosphate:NADP+ oxidoreductase, EC 1.17.1.2
   NADPH + H+ + 1-Hydroxy-2-methyl-2-butenyl 4-diphosphate → H2O + NADP + DMAPP  (cytosol)
   Genes: peg.949

7. CTP: 2-C-Methyl-D-erythritol 4-phosphate cytidylyltransferase, EC 2.7.7.60
   CTP + 2-C-methyl-D-erythritol4-phosphate ⇌ PPi + 4--cytidine5-diphospho-2-C-methyl-D-erythritol  (cytosol)
   Genes: peg.1036

8. ATP: 4-(Cytidine 5'-diphospho)-2-C-methyl-D-erythritol, EC 2.7.1.148
   ATP + 4--cytidine5-diphospho-2-C-methyl-D-erythritol ⇌ ADP + 2-phospho-4--cytidine5-diphospho-2-C-methyl-D-erythritol  (cytosol)
   Genes: peg.2711

9. 2-Phospho-4-(cytidine 5'-diphospho)-2-C-methyl-D-erythritol, EC 4.6.1.12
   2-phospho-4--cytidine5-diphospho-2-C-methyl-D-erythritol ⇌ CMP + 2-C-methyl-D-erythritol2-4-cyclodiphosphate  (cytosol)
   Genes: peg.1037

Subsystem: Mevalonate Branch of Isoprenoid Biosynthesis